Fatty acid synthesis in Escherichia coli KTE208
Subsystem of AGORA2 Escherichia coli KTE208, a genome-scale metabolic model of Escherichia coli KTE208, version 2.01. It holds 132 reactions and 14 genes.

reaction | equation | compartment | EC | gene rule | PMID
EAR10M11x: 10-methyl-trans-undec-2-enoyl-ACPNAD+ oxidoreductase (A-specific) | 10-methyl-trans-undec-2-enoyl-ACP + H+ + NADH -> 10-methyl-undecanoyl-ACP + NAD+ | cytosol | 1.3.1.9 | A15Q_RS16340 | -
3OAS10M11: 10-methyl-undecanoyl-ACPmalonyl-[acyl-carrier-protein] C-acyltransferase (decarboxylating) | 10-methyl-undecanoyl-ACP + H+ + Malonyl-[acyl-carrier protein] -> 12-methyl-3-oxo-tridecanoyl-ACP + acyl carrier protein + CO2 | cytosol | 2.3.1.41 | A15Q_RS17565 and A15Q_RS17545 | -
3OAR12M13: 12-methyl-3-oxo-tridecanoyl-ACPNADP+ oxidoreductase | 12-methyl-3-oxo-tridecanoyl-ACP + H+ + NADPH <-> 12-methyl-3-hydroxy-tridecanoyl-ACP + NADP+ | cytosol | 1.1.1.100 | A15Q_RS23445 or A15Q_RS17555 | -
FAS140ACPrev: Fatty-acyl-ACP synthase (n-C14:0ACP), reversed | acyl carrier protein + CO2 + H2O + Myristoyl-ACP (n-C14:0ACP) + 2 NADP+ -> Dodecanoyl-ACP (n-C12:0ACP) + 3 H+ + Malonyl-[acyl-carrier protein] + 2 NADPH | cytosol | - | - | -
3OAS140: 3-oxoacyl-[acyl-carrier-protein] synthase (n-C14:0) | Dodecanoyl-ACP (n-C12:0ACP) + H+ + Malonyl-[acyl-carrier protein] -> 3-Oxotetradecanoyl-[acyl-carrier protein] + acyl carrier protein + CO2 | cytosol | 2.3.1.41 | (A15Q_RS17565 and A15Q_RS17545) or A15Q_RS10850 | -
3OAR140: 3-oxoacyl-[acyl-carrier-protein] reductase (n-C14:0) | 3-Oxotetradecanoyl-[acyl-carrier protein] + H+ + NADPH <-> (R)-3-Hydroxytetradecanoyl-[acyl-carrier protein] + NADP+ | cytosol | 1.1.1.100 | A15Q_RS17555 or A15Q_RS23445 | -
3HAD140: 3-hydroxyacyl-[acyl-carrier-protein] dehydratase (n-C14:0) | (R)-3-Hydroxytetradecanoyl-[acyl-carrier protein] -> H2O + trans-Tetradec-2-enoyl-[acyl-carrier protein] | cytosol | 4.2.1.59 | - | -
EAR140x: enoyl-[acyl-carrier-protein] reductase (NADH) (n-C14:0) | H+ + NADH + trans-Tetradec-2-enoyl-[acyl-carrier protein] -> Myristoyl-ACP (n-C14:0ACP) + NAD+ | cytosol | 1.3.1.9 | A15Q_RS16340 | -
3OAS160: 3-oxoacyl-[acyl-carrier-protein] synthase (n-C16:0) | H+ + Malonyl-[acyl-carrier protein] + Myristoyl-ACP (n-C14:0ACP) -> 3-Oxohexadecanoyl-[acyl-carrier protein] + acyl carrier protein + CO2 | cytosol | 2.3.1.41 | (A15Q_RS17545 and A15Q_RS17565) or A15Q_RS10850 | -
3OAR160: 3-oxoacyl-[acyl-carrier-protein] reductase (n-C16:0) | 3-Oxohexadecanoyl-[acyl-carrier protein] + H+ + NADPH <-> R-3-hydroxypalmitoyl-[acyl-carrier protein] + NADP+ | cytosol | 1.1.1.100 | A15Q_RS23445 or A15Q_RS17555 | -
3HAD160: 3-hydroxyacyl-[acyl-carrier-protein] dehydratase (n-C16:0) | R-3-hydroxypalmitoyl-[acyl-carrier protein] -> H2O + trans-Hexadec-2-enoyl-[acyl-carrier protein] | cytosol | 4.2.1.59 | - | -
EAR160x: enoyl-[acyl-carrier-protein] reductase (NADH) (n-C16:0) | H+ + NADH + trans-Hexadec-2-enoyl-[acyl-carrier protein] -> NAD+ + Palmitoyl-ACP (n-C16:0ACP) | cytosol | 1.3.1.9 | A15Q_RS16340 | -
3OAS180: 3-oxoacyl-[acyl-carrier-protein] synthase (n-C18:0) | H+ + Malonyl-[acyl-carrier protein] + Palmitoyl-ACP (n-C16:0ACP) -> 3-Oxooctadecanoyl-[acyl-carrier protein] + acyl carrier protein + CO2 | cytosol | 2.3.1.41 | A15Q_RS17545 and A15Q_RS17565 | -
3OAR180: 3-oxoacyl-[acyl-carrier-protein] reductase (n-C18:0) | 3-Oxooctadecanoyl-[acyl-carrier protein] + H+ + NADPH <-> (R)-3-Hydroxyoctadecanoyl-[acyl-carrier protein] + NADP+ | cytosol | 1.1.1.100 | A15Q_RS17555 or A15Q_RS23445 | -
3HAD180: 3-hydroxyacyl-[acyl-carrier-protein] dehydratase (n-C18:0) | (R)-3-Hydroxyoctadecanoyl-[acyl-carrier protein] -> H2O + trans-octadec-2-enoyl-[acyl-carrier protein] | cytosol | 4.2.1.59 | - | -
EAR180x: enoyl-[acyl-carrier-protein] reductase (NADH) (n-C18:0) | H+ + NADH + trans-octadec-2-enoyl-[acyl-carrier protein] -> NAD+ + Octadecanoyl-ACP (n-C18:0ACP) | cytosol | 1.3.1.9 | A15Q_RS16340 | -
3OAS100: 3-oxoacyl-[acyl-carrier-protein] synthase (n-C10:0) | H+ + Malonyl-[acyl-carrier protein] + Octanoyl-ACP (n-C8:0ACP) -> 3-Oxodecanoyl-[acyl-carrier protein] + acyl carrier protein + CO2 | cytosol | 2.3.1.41 | (A15Q_RS17565 and A15Q_RS17545) or A15Q_RS10850 | -
3OAR100: 3-oxoacyl-[acyl-carrier-protein] reductase (n-C10:0) | 3-Oxodecanoyl-[acyl-carrier protein] + H+ + NADPH <-> (R)-3-Hydroxydecanoyl-[acyl-carrier protein] + NADP+ | cytosol | 1.1.1.100 | A15Q_RS23445 or A15Q_RS17555 | -
3HAD100: 3-hydroxyacyl-[acyl-carrier-protein] dehydratase (n-C10:0) | (R)-3-Hydroxydecanoyl-[acyl-carrier protein] -> H2O + trans-Dec-2-enoyl-[acyl-carrier protein] | cytosol | 4.2.1.59 | - | -
EAR100x: enoyl-[acyl-carrier-protein] reductase (NADH) (n-C10:0) | H+ + NADH + trans-Dec-2-enoyl-[acyl-carrier protein] -> Decanoyl-ACP (n-C10:0ACP) + NAD+ | cytosol | 1.3.1.9 | A15Q_RS16340 | -
3OAS120: 3-oxoacyl-[acyl-carrier-protein] synthase (n-C12:0) | Decanoyl-ACP (n-C10:0ACP) + H+ + Malonyl-[acyl-carrier protein] -> 3-Oxododecanoyl-[acyl-carrier protein] + acyl carrier protein + CO2 | cytosol | 2.3.1.41 | (A15Q_RS17565 and A15Q_RS17545) or A15Q_RS10850 | -
3OAR120: 3-oxoacyl-[acyl-carrier-protein] reductase (n-C12:0) | 3-Oxododecanoyl-[acyl-carrier protein] + H+ + NADPH <-> (R)-3-Hydroxydodecanoyl-[acyl-carrier protein] + NADP+ | cytosol | 1.1.1.100 | A15Q_RS17555 or A15Q_RS23445 | -
3HAD120: 3-hydroxyacyl-[acyl-carrier-protein] dehydratase (n-C12:0) | (R)-3-Hydroxydodecanoyl-[acyl-carrier protein] -> H2O + trans-Dodec-2-enoyl-[acyl-carrier protein] | cytosol | 4.2.1.59 | - | -
EAR120x: enoyl-[acyl-carrier-protein] reductase (NADH) (n-C12:0) | H+ + NADH + trans-Dodec-2-enoyl-[acyl-carrier protein] -> Dodecanoyl-ACP (n-C12:0ACP) + NAD+ | cytosol | 1.3.1.9 | A15Q_RS16340 | -
3OAS10M12: 10-methyl-dodecanoyl-ACPmalonyl-[acyl-carrier-protein] C-acyltransferase (decarboxylating) | 10-methyl-dodecanoyl-ACP + H+ + Malonyl-[acyl-carrier protein] -> 12-methyl-3-oxo-tetra-decanoyl-ACP + acyl carrier protein + CO2 | cytosol | 2.3.1.41 | A15Q_RS17565 and A15Q_RS17545 | -
3OAR12M14: 12-methyl-3-oxo-tetra-decanoyl-ACPNADP+ oxidoreductase | 12-methyl-3-oxo-tetra-decanoyl-ACP + H+ + NADPH <-> 12-methyl-3-hydroxy-tetra-decanoyl-ACP + NADP+ | cytosol | 1.1.1.100 | A15Q_RS23445 or A15Q_RS17555 | -
3HAD12M14: 12-methyl-3-hydroxy-tetra-decanoyl-ACP hydro-lyase | 12-methyl-3-hydroxy-tetra-decanoyl-ACP -> 12-methyl-trans-tetra-dec-2-enoyl-ACP + H2O | cytosol | 4.2.1.59 | - | -
EAR12M14x: 12-methyl-trans-tetra-dec-2-enoyl-ACPNAD+ oxidoreductase (A-specific) | 12-methyl-trans-tetra-dec-2-enoyl-ACP + H+ + NADH -> 12-methyl-tetra-decanoyl-ACP + NAD+ | cytosol | 1.3.1.9 | A15Q_RS16340 | -
3OAS12M14: 12-methyl-tetra-decanoyl-ACPmalonyl-[acyl-carrier-protein] C-acyltransferase (decarboxylating) | 12-methyl-tetra-decanoyl-ACP + H+ + Malonyl-[acyl-carrier protein] -> 14-methyl-3-oxo-hexa-decanoyl-ACP + acyl carrier protein + CO2 | cytosol | 2.3.1.41 | A15Q_RS17565 and A15Q_RS17545 | -
3OAR14M16: 14-methyl-3-oxo-hexa-decanoyl-ACPNADP+ oxidoreductase | 14-methyl-3-oxo-hexa-decanoyl-ACP + H+ + NADPH <-> 14-methyl-3-hydroxy-hexa-decanoyl-ACP + NADP+ | cytosol | 1.1.1.100 | A15Q_RS23445 or A15Q_RS17555 | -
3HAD14M16: 14-methyl-3-hydroxy-hexa-decanoyl-ACP hydro-lyase | 14-methyl-3-hydroxy-hexa-decanoyl-ACP -> 14-methyl-trans-hexa-dec-2-enoyl-ACP + H2O | cytosol | 4.2.1.59 | - | -
EAR14M16x: 14-methyl-trans-hexa-dec-2-enoyl-ACPNAD+ oxidoreductase (A-specific) | 14-methyl-trans-hexa-dec-2-enoyl-ACP + H+ + NADH -> 14-methyl-hexa-decanoyl-ACP + NAD+ | cytosol | 1.3.1.9 | A15Q_RS16340 | -
3OAS11M12: 11-methyl-dodecanoyl-ACPmalonyl-[acyl-carrier-protein] C-acyltransferase (decarboxylating) | 11-methyl-dodecanoyl-ACP + H+ + Malonyl-[acyl-carrier protein] -> 13-methyl-3-oxo-tetra-decanoyl-ACP + acyl carrier protein + CO2 | cytosol | 2.3.1.41 | A15Q_RS17545 and A15Q_RS17565 | -
3OAR13M14: 13-methyl-3-oxo-tetra-decanoyl-ACPNADP+ oxidoreductase | 13-methyl-3-oxo-tetra-decanoyl-ACP + H+ + NADPH <-> 13-methyl-3-hydroxy-tetra-decanoyl-ACP + NADP+ | cytosol | 1.1.1.100 | A15Q_RS17555 or A15Q_RS23445 | -
3HAD13M14: 13-methyl-3-hydroxy-tetra-decanoyl-ACP hydro-lyase | 13-methyl-3-hydroxy-tetra-decanoyl-ACP -> 13-methyl-trans-tetra-dec-2-enoyl-ACP + H2O | cytosol | 4.2.1.59 | - | -
EAR13M14x: 13-methyl-trans-tetra-dec-2-enoyl-ACPNAD+ oxidoreductase (A-specific) | 13-methyl-trans-tetra-dec-2-enoyl-ACP + H+ + NADH -> 13-methyl-tetra-decanoyl-ACP + NAD+ | cytosol | 1.3.1.9 | A15Q_RS16340 | -
3OAS13M14: 13-methyl-tetra-decanoyl-ACPmalonyl-[acyl-carrier-protein] C-acyltransferase (decarboxylating) | 13-methyl-tetra-decanoyl-ACP + H+ + Malonyl-[acyl-carrier protein] -> 15-methyl-3-oxo-hexa-decanoyl-ACP + acyl carrier protein + CO2 | cytosol | 2.3.1.41 | A15Q_RS17565 and A15Q_RS17545 | -
3OAR15M16: 15-methyl-3-oxo-hexa-decanoyl-ACPNADP+ oxidoreductase | 15-methyl-3-oxo-hexa-decanoyl-ACP + H+ + NADPH <-> 15-methyl-3-hydroxy-hexa-decanoyl-ACP + NADP+ | cytosol | 1.1.1.100 | A15Q_RS23445 or A15Q_RS17555 | -
3HAD15M16: 15-methyl-3-hydroxy-hexa-decanoyl-ACP hydro-lyase | 15-methyl-3-hydroxy-hexa-decanoyl-ACP -> 15-methyl-trans-hexa-dec-2-enoyl-ACP + H2O | cytosol | 4.2.1.59 | - | -
EAR15M16x: 15-methyl-trans-hexa-dec-2-enoyl-ACPNAD+ oxidoreductase (A-specific) | 15-methyl-trans-hexa-dec-2-enoyl-ACP + H+ + NADH -> 15-methyl-hexa-decanoyl-ACP + NAD+ | cytosol | 1.3.1.9 | A15Q_RS16340 | -
3OAS12M13: 12-methyl-tridecanoyl-ACPmalonyl-[acyl-carrier-protein] C-acyltransferase (decarboxylating) | 12-methyl-tridecanoyl-ACP + H+ + Malonyl-[acyl-carrier protein] -> 14-methyl-3-oxo-pentadecanoyl-ACP + acyl carrier protein + CO2 | cytosol | 2.3.1.41 | A15Q_RS17565 and A15Q_RS17545 | -
3OAR14M15: 14-methyl-3-oxo-pentadecanoyl-ACPNADP+ oxidoreductase | 14-methyl-3-oxo-pentadecanoyl-ACP + H+ + NADPH <-> 14-methyl-3-hydroxy-pentadecanoyl-ACP + NADP+ | cytosol | 1.1.1.100 | A15Q_RS23445 or A15Q_RS17555 | -
3OAS2M3: 2-methylpropionyl-ACPmalonyl-[acyl-carrier-protein] C-acyltransferase (decarboxylating) | 2-methylpropionyl-ACP,isobutyryl-ACP + H+ + Malonyl-[acyl-carrier protein] -> 4-methyl-3-oxo-pentanoyl-ACP + acyl carrier protein + CO2 | cytosol | 2.3.1.41 | A15Q_RS17545 and A15Q_RS17565 | -
3OAR4M5: 4-methyl-3-oxo-pentanoyl-ACPNADP+ oxidoreductase | 4-methyl-3-oxo-pentanoyl-ACP + H+ + NADPH <-> 4-methyl-3-hydroxy-pentanoyl-ACP + NADP+ | cytosol | 1.1.1.100 | A15Q_RS23445 or A15Q_RS17555 | -
3OAS3M4: 3-methylbutanoyl-ACPmalonyl-[acyl-carrier-protein] C-acyltransferase (decarboxylating) | 3-methylbutanoyl-ACP,isovaleryl-ACP + H+ + Malonyl-[acyl-carrier protein] -> 5-methyl-3-oxo-hexanoyl-ACP + acyl carrier protein + CO2 | cytosol | 2.3.1.41 | A15Q_RS17565 and A15Q_RS17545 | -
3OAR5M6: 5-methyl-3-oxo-hexanoyl-ACPNADP+ oxidoreductase | 5-methyl-3-oxo-hexanoyl-ACP + H+ + NADPH <-> 5-methyl-3-hydroxy-hexanoyl-ACP + NADP+ | cytosol | 1.1.1.100 | A15Q_RS23445 or A15Q_RS17555 | -
3HAD5M6: 5-methyl-3-hydroxy-hexanoyl-ACP hydro-lyase | 5-methyl-3-hydroxy-hexanoyl-ACP -> 5-methyl-trans-hex-2-enoyl-ACP + H2O | cytosol | 4.2.1.59 | - | -
EAR5M6x: 5-methyl-trans-hex-2-enoyl-ACPNAD+ oxidoreductase (A-specific) | 5-methyl-trans-hex-2-enoyl-ACP + H+ + NADH -> 5-methyl-hexanoyl-ACP + NAD+ | cytosol | 1.3.1.9 | A15Q_RS16340 | -
3OAS5M6: 5-methyl-hexanoyl-ACPmalonyl-[acyl-carrier-protein] C-acyltransferase (decarboxylating) | 5-methyl-hexanoyl-ACP + H+ + Malonyl-[acyl-carrier protein] -> 7-methyl-3-oxo-octanoyl-ACP + acyl carrier protein + CO2 | cytosol | 2.3.1.41 | A15Q_RS17545 and A15Q_RS17565 | -
3OAR7M8: 7-methyl-3-oxo-octanoyl-ACPNADP+ oxidoreductase | 7-methyl-3-oxo-octanoyl-ACP + H+ + NADPH <-> 7-methyl-3-hydroxy-octanoyl-ACP + NADP+ | cytosol | 1.1.1.100 | A15Q_RS23445 or A15Q_RS17555 | -
3HAD7M8: 7-methyl-3-hydroxy-octanoyl-ACP hydro-lyase | 7-methyl-3-hydroxy-octanoyl-ACP -> 7-methyl-trans-oct-2-enoyl-ACP + H2O | cytosol | 4.2.1.59 | - | -
EAR7M8x: 7-methyl-trans-oct-2-enoyl-ACPNAD+ oxidoreductase (A-specific) | 7-methyl-trans-oct-2-enoyl-ACP + H+ + NADH -> 7-methyl-octanoyl-ACP + NAD+ | cytosol | 1.3.1.9 | A15Q_RS16340 | -
3OAS7M8: 7-methyl-octanoyl-ACPmalonyl-[acyl-carrier-protein] C-acyltransferase (decarboxylating) | 7-methyl-octanoyl-ACP + H+ + Malonyl-[acyl-carrier protein] -> 9-methyl-3-oxo-decanoyl-ACP + acyl carrier protein + CO2 | cytosol | 2.3.1.41 | A15Q_RS17545 and A15Q_RS17565 | -
3OAR9M10: 9-methyl-3-oxo-decanoyl-ACPNADP+ oxidoreductase | 9-methyl-3-oxo-decanoyl-ACP + H+ + NADPH <-> 9-methyl-3-hydroxy-decanoyl-ACP + NADP+ | cytosol | 1.1.1.100 | A15Q_RS17555 or A15Q_RS23445 | -
3HAD9M10: 9-methyl-3-hydroxy-decanoyl-ACP hydro-lyase | 9-methyl-3-hydroxy-decanoyl-ACP -> 9-methyl-trans-dec-2-enoyl-ACP + H2O | cytosol | 4.2.1.59 | - | -
EAR9M10x: 9-methyl-trans-dec-2-enoyl-ACPNAD+ oxidoreductase (A-specific) | 9-methyl-trans-dec-2-enoyl-ACP + H+ + NADH -> 9-methyl-decanoyl-ACP + NAD+ | cytosol | 1.3.1.9 | A15Q_RS16340 | -
3OAS9M10: 9-methyl-decanoyl-ACPmalonyl-[acyl-carrier-protein] C-acyltransferase (decarboxylating) | 9-methyl-decanoyl-ACP + H+ + Malonyl-[acyl-carrier protein] -> 11-methyl-3-oxo-dodecanoyl-ACP + acyl carrier protein + CO2 | cytosol | 2.3.1.41 | A15Q_RS17565 and A15Q_RS17545 | -
3OAR11M12: 11-methyl-3-oxo-dodecanoyl-ACPNADP+ oxidoreductase | 11-methyl-3-oxo-dodecanoyl-ACP + H+ + NADPH <-> 11-methyl-3-hydroxy-dodecanoyl-ACP + NADP+ | cytosol | 1.1.1.100 | A15Q_RS17555 or A15Q_RS23445 | -
3HAD11M12: 11-methyl-3-hydroxy-dodecanoyl-ACP hydro-lyase | 11-methyl-3-hydroxy-dodecanoyl-ACP -> 11-methyl-trans-dodec-2-enoyl-ACP + H2O | cytosol | 4.2.1.59 | - | -
EAR11M12x: 11-methyl-trans-dodec-2-enoyl-ACPNAD+ oxidoreductase (A-specific) | 11-methyl-trans-dodec-2-enoyl-ACP + H+ + NADH -> 11-methyl-dodecanoyl-ACP + NAD+ | cytosol | 1.3.1.9 | A15Q_RS16340 | -
3OAS4M3O6: 4-methyl-3-oxo-hexanoyl-ACPmalonyl-[acyl-carrier-protein] C-acyltransferase (decarboxylating) | 2-methylbutanoyl-ACP,2-methylbutyryl-ACP + H+ + Malonyl-[acyl-carrier protein] -> 4-methyl-3-oxo-hexanoyl-ACP + acyl carrier protein + CO2 | cytosol | 2.3.1.41 | A15Q_RS17565 and A15Q_RS17545 | -
3OAR4M6: 4-methyl-3-oxo-hexanoyl-ACPNADP+ oxidoreductase | 4-methyl-3-oxo-hexanoyl-ACP + H+ + NADPH <-> 4-methyl-3-hydroxy-hexanoyl-ACP + NADP+ | cytosol | 1.1.1.100 | A15Q_RS23445 or A15Q_RS17555 | -
3HAD4M6: 4-methyl-3-hydroxy-hexanoyl-ACP hydro-lyase | 4-methyl-3-hydroxy-hexanoyl-ACP -> 4-methyl-trans-hex-2-enoyl-ACP + H2O | cytosol | 4.2.1.59 | - | -
EAR4M6x: 4-methyl-trans-hex-2-enoyl-ACPNAD+ oxidoreductase (A-specific) | 4-methyl-trans-hex-2-enoyl-ACP + H+ + NADH -> 4-methyl-hexanoyl-ACP + NAD+ | cytosol | 1.3.1.9 | A15Q_RS16340 | -
3OAS4M6: 4-methyl-hexanoyl-ACPmalonyl-[acyl-carrier-protein] C-acyltransferase (decarboxylating) | 4-methyl-hexanoyl-ACP + H+ + Malonyl-[acyl-carrier protein] -> 6-methyl-3-oxo-octanoyl-ACP + acyl carrier protein + CO2 | cytosol | 2.3.1.41 | A15Q_RS17565 and A15Q_RS17545 | -
3OAR6M8: 6-methyl-3-oxo-octanoyl-ACPNADP+ oxidoreductase | 6-methyl-3-oxo-octanoyl-ACP + H+ + NADPH <-> 6-methyl-3-hydroxy-octanoyl-ACP + NADP+ | cytosol | 1.1.1.100 | A15Q_RS23445 or A15Q_RS17555 | -
3HAD6M8: 6-methyl-3-hydroxy-octanoyl-ACP hydro-lyase | 6-methyl-3-hydroxy-octanoyl-ACP -> 6-methyl-trans-oct-2-enoyl-ACP + H2O | cytosol | 4.2.1.59 | - | -
EAR6M8x: 6-methyl-trans-oct-2-enoyl-ACPNAD+ oxidoreductase (A-specific) | 6-methyl-trans-oct-2-enoyl-ACP + H+ + NADH -> 6-methyl-octanoyl-ACP + NAD+ | cytosol | 1.3.1.9 | A15Q_RS16340 | -
3OAS6M8: 6-methyl-octanoyl-ACPmalonyl-[acyl-carrier-protein] C-acyltransferase (decarboxylating) | 6-methyl-octanoyl-ACP + H+ + Malonyl-[acyl-carrier protein] -> 8-methyl-3-oxo-decanoyl-ACP + acyl carrier protein + CO2 | cytosol | 2.3.1.41 | A15Q_RS17565 and A15Q_RS17545 | -
3OAR8M10: 8-methyl-3-oxo-decanoyl-ACPNADP+ oxidoreductase | 8-methyl-3-oxo-decanoyl-ACP + H+ + NADPH <-> 8-methyl-3-hydroxy-decanoyl-ACP + NADP+ | cytosol | 1.1.1.100 | A15Q_RS23445 or A15Q_RS17555 | -
3HAD8M10: 8-methyl-3-hydroxy-decanoyl-ACP hydro-lyase | 8-methyl-3-hydroxy-decanoyl-ACP -> 8-methyl-trans-dec-2-enoyl-ACP + H2O | cytosol | 4.2.1.59 | - | -
EAR8M10x: 8-methyl-trans-dec-2-enoyl-ACPNAD+ oxidoreductase (A-specific) | 8-methyl-trans-dec-2-enoyl-ACP + H+ + NADH -> 8-methyl-decanoyl-ACP + NAD+ | cytosol | 1.3.1.9 | A15Q_RS16340 | -
3OAS8M10: 8-methyl-decanoyl-ACPmalonyl-[acyl-carrier-protein] C-acyltransferase (decarboxylating) | 8-methyl-decanoyl-ACP + H+ + Malonyl-[acyl-carrier protein] -> 10-methyl-3-oxo-dodecanoyl-ACP + acyl carrier protein + CO2 | cytosol | 2.3.1.41 | A15Q_RS17565 and A15Q_RS17545 | -
3OAR10M12: 10-methyl-3-oxo-dodecanoyl-ACPNADP+ oxidoreductase | 10-methyl-3-oxo-dodecanoyl-ACP + H+ + NADPH <-> 10-methyl-3-hydroxy-dodecanoyl-ACP + NADP+ | cytosol | 1.1.1.100 | A15Q_RS17555 or A15Q_RS23445 | -
3HAD10M12: 10-methyl-3-hydroxy-dodecanoyl-ACP hydro-lyase | 10-methyl-3-hydroxy-dodecanoyl-ACP -> 10-methyl-trans-dodec-2-enoyl-ACP + H2O | cytosol | 4.2.1.59 | - | -
EAR10M12x: 10-methyl-trans-dodec-2-enoyl-ACPNAD+ oxidoreductase (A-specific) | 10-methyl-trans-dodec-2-enoyl-ACP + H+ + NADH -> 10-methyl-dodecanoyl-ACP + NAD+ | cytosol | 1.3.1.9 | A15Q_RS16340 | -
3OAS4M5: 4-methyl-pentanoyl-ACPmalonyl-[acyl-carrier-protein] C-acyltransferase (decarboxylating) | 4-methyl-pentanoyl-ACP + H+ + Malonyl-[acyl-carrier protein] -> 6-methyl-3-oxo-heptanoyl-ACP + acyl carrier protein + CO2 | cytosol | 2.3.1.41 | A15Q_RS17565 and A15Q_RS17545 | -
3OAR6M7: 6-methyl-3-oxo-heptanoyl-ACPNADP+ oxidoreductase | 6-methyl-3-oxo-heptanoyl-ACP + H+ + NADPH <-> 6-methyl-3-hydroxy-heptanoyl-ACP + NADP+ | cytosol | 1.1.1.100 | A15Q_RS23445 or A15Q_RS17555 | -
3OAS60: 3-oxoacyl-[acyl-carrier-protein] synthase (n-C6:0) | Butyryl-ACP (n-C4:0ACP) + H+ + Malonyl-[acyl-carrier protein] -> 3-Oxohexanoyl-[acyl-carrier protein] + acyl carrier protein + CO2 | cytosol | 2.3.1.41 | (A15Q_RS17545 and A15Q_RS17565) or A15Q_RS10850 | -
3OAR60: 3-oxoacyl-[acyl-carrier-protein] reductase (n-C6:0) | 3-Oxohexanoyl-[acyl-carrier protein] + H+ + NADPH <-> (R)-3-Hydroxyhexanoyl-[acyl-carrier protein] + NADP+ | cytosol | 1.1.1.100 | A15Q_RS17555 or A15Q_RS23445 | -
3HAD60: 3-hydroxyacyl-[acyl-carrier-protein] dehydratase (n-C6:0) | (R)-3-Hydroxyhexanoyl-[acyl-carrier protein] -> H2O + trans-Hex-2-enoyl-[acyl-carrier protein] | cytosol | 4.2.1.59 | - | -
EAR60x: enoyl-[acyl-carrier-protein] reductase (NADH) (n-C6:0) | H+ + NADH + trans-Hex-2-enoyl-[acyl-carrier protein] -> Hexanoyl-ACP (n-C6:0ACP) + NAD+ | cytosol | 1.3.1.9 | A15Q_RS16340 | -
3OAS80: 3-oxoacyl-[acyl-carrier-protein] synthase (n-C8:0) | H+ + Hexanoyl-ACP (n-C6:0ACP) + Malonyl-[acyl-carrier protein] -> 3-Oxooctanoyl-[acyl-carrier protein] + acyl carrier protein + CO2 | cytosol | 2.3.1.41 | (A15Q_RS17565 and A15Q_RS17545) or A15Q_RS10850 | -
3OAR80: 3-oxoacyl-[acyl-carrier-protein] reductase (n-C8:0) | 3-Oxooctanoyl-[acyl-carrier protein] + H+ + NADPH <-> (R)-3-Hydroxyoctanoyl-[acyl-carrier protein] + NADP+ | cytosol | 1.1.1.100 | A15Q_RS23445 or A15Q_RS17555 | -
3HAD80: 3-hydroxyacyl-[acyl-carrier-protein] dehydratase (n-C8:0) | (R)-3-Hydroxyoctanoyl-[acyl-carrier protein] -> H2O + trans-Oct-2-enoyl-[acyl-carrier protein] | cytosol | 4.2.1.59 | - | -
EAR80x: enoyl-[acyl-carrier-protein] reductase (NADH) (n-C8:0) | H+ + NADH + trans-Oct-2-enoyl-[acyl-carrier protein] -> NAD+ + Octanoyl-ACP (n-C8:0ACP) | cytosol | 1.3.1.9 | A15Q_RS16340 | -
3OAS6M7: 6-methyl-heptanoyl-ACPmalonyl-[acyl-carrier-protein] C-acyltransferase (decarboxylating) | 6-methyl-heptanoyl-ACP + H+ + Malonyl-[acyl-carrier protein] -> 8-methyl-3-oxo-nonanoyl-ACP + acyl carrier protein + CO2 | cytosol | 2.3.1.41 | A15Q_RS17545 and A15Q_RS17565 | -
3OAR8M9: 8-methyl-3-oxo-nonanoyl-ACPNADP+ oxidoreductase | 8-methyl-3-oxo-nonanoyl-ACP + H+ + NADPH <-> 8-methyl-3-hydroxy-nonanoyl-ACP + NADP+ | cytosol | 1.1.1.100 | A15Q_RS17555 or A15Q_RS23445 | -
3OAS8M9: 8-methyl-nonanoyl-ACPmalonyl-[acyl-carrier-protein] C-acyltransferase (decarboxylating) | 8-methyl-nonanoyl-ACP + H+ + Malonyl-[acyl-carrier protein] -> 10-methyl-3-oxo-undecanoyl-ACP + acyl carrier protein + CO2 | cytosol | 2.3.1.41 | A15Q_RS17545 and A15Q_RS17565 | -
3OAR10M11: 10-methyl-3-oxo-undecanoyl-ACPNADP+ oxidoreductase | 10-methyl-3-oxo-undecanoyl-ACP + H+ + NADPH <-> 10-methyl-3-hydroxy-undecanoyl-ACP + NADP+ | cytosol | 1.1.1.100 | A15Q_RS17555 or A15Q_RS23445 | -
KAS14: beta-ketoacyl-ACP synthase | Acetyl-ACP + H+ + Malonyl-[acyl-carrier protein] -> acyl carrier protein + Acetoacetyl-ACP + CO2 | cytosol | 2.3.1.41 | (A15Q_RS17565 and A15Q_RS17545) or A15Q_RS10850 | -
3OAR40: 3-oxoacyl-[acyl-carrier-protein] reductase (n-C4:0) | Acetoacetyl-ACP + H+ + NADPH <-> (3R)-3-Hydroxyacyl-[acyl-carrier protein] + NADP+ | cytosol | 1.1.1.100 | A15Q_RS23445 or A15Q_RS17555 | -
3HAD40: 3-hydroxyacyl-[acyl-carrier-protein] dehydratase (n-C4:0) | (3R)-3-Hydroxyacyl-[acyl-carrier protein] -> But-2-enoyl-[acyl-carrier protein] + H2O | cytosol | 4.2.1.59 | - | -
EAR40x: enoyl-[acyl-carrier-protein] reductase (NADH) (n-C4:0) | But-2-enoyl-[acyl-carrier protein] + H+ + NADH -> Butyryl-ACP (n-C4:0ACP) + NAD+ | cytosol | 1.3.1.9 | A15Q_RS16340 | -
EAR12M13x: 12-methyl-trans-tridec-2-enoyl-ACPNAD+ oxidoreductase (A-specific) | 12-methyl-trans-tridec-2-enoyl-ACP + H+ + NADH -> 12-methyl-tridecanoyl-ACP + NAD+ | cytosol | 1.3.1.9 | A15Q_RS16340 | -
EAR14M15x: 14-methyl-trans-pentadec-2-enoyl-ACPNAD+ oxidoreductase (A-specific) | 14-methyl-trans-pentadec-2-enoyl-ACP + H+ + NADH -> 14-methyl-pentadecanoyl-ACP + NAD+ | cytosol | 1.3.1.9 | A15Q_RS16340 | -
EAR4M5x: 4-methyl-trans-pent-2-enoyl-ACPNAD+ oxidoreductase (A-specific) | 4-methyl-trans-pent-2-enoyl-ACP + H+ + NADH -> 4-methyl-pentanoyl-ACP + NAD+ | cytosol | 1.3.1.9 | A15Q_RS16340 | -
EAR6M7x: 6-methyl-trans-hept-2-enoyl-ACPNAD+ oxidoreductase (A-specific) | 6-methyl-trans-hept-2-enoyl-ACP + H+ + NADH -> 6-methyl-heptanoyl-ACP + NAD+ | cytosol | 1.3.1.9 | A15Q_RS16340 | -
EAR8M9x: 8-methyl-trans-non-2-enoyl-ACPNAD+ oxidoreductase (A-specific) | 8-methyl-trans-non-2-enoyl-ACP + H+ + NADH -> 8-methyl-nonanoyl-ACP + NAD+ | cytosol | 1.3.1.9 | A15Q_RS16340 | -
ECOAH12: 3-hydroxyacyl-CoA dehydratase (3-hydroxyisobutyryl-CoA) | 2-Methylprop-2-enoyl-CoA + H2O -> (S)-3-Hydroxyisobutyryl-CoA | cytosol | 4.2.1.17 | A15Q_RS10765 or A15Q_RS02795 | -
ECOAH9: 2-Methylprop-2-enoyl-CoA (2-Methylbut-2-enoyl-CoA) | 2-methylcrotonoyl-CoA(4-) + H2O <-> (2S,3S)-3-hydroxy-2-methylbutanoyl-CoA(4-) | cytosol | 4.2.1.17 | A15Q_RS02795 or A15Q_RS10765 | -
HACD9: 3-hydroxyacyl-CoA dehydrogenase (2-Methylacetoacetyl-CoA) | (2S,3S)-3-hydroxy-2-methylbutanoyl-CoA(4-) + NAD+ <-> 2-methylacetoacetyl-CoA(4-) + H+ + NADH | cytosol | 1.1.1.35 | ((A15Q_RS10765 or A15Q_RS02795) and unknown gene) or (A15Q_RS02795 or A15Q_RS10765) | -
FACOAL140i: Fatty-Acid- Coenzyme A Ligase (Tetradecanoate) | ATP + CoA + tetradecanoate (n-C14:0) -> AMP + Diphosphate + Tetradecanoyl-CoA (n-C14:0CoA) | cytosol | 6.2.1.3 | A15Q_RS13705 or WP_001295492.1 | -
FACOAL160i: C160 Fatty Acid Activation | ATP + CoA + Hexadecanoate (n-C16:0) -> AMP + Palmitoyl-CoA (n-C16:0CoA) + Diphosphate | cytosol | 6.2.1.3 | WP_001295492.1 or A15Q_RS13705 | -
FACOAL161: Fatty-Acid- Coenzyme A Ligase (Hexadecenoate) | ATP + CoA + Hexadecenoate (n-C16:1) <-> AMP + Hexadecenoyl-CoA (n-C16:1CoA) + Diphosphate | cytosol | - | WP_001295492.1 or A15Q_RS13705 | -
FACOAL180i: C180 Fatty Acid Activation | ATP + CoA + octadecanoate (n-C18:0) -> AMP + Diphosphate + Stearoyl-CoA (n-C18:0CoA) | cytosol | 6.2.1.3 | A15Q_RS13705 or WP_001295492.1 | -
FACOAL181i: C181 Fatty Acid Activation | ATP + CoA + octadecenoate (n-C18:1) -> AMP + Octadecenoyl-CoA (n-C18:1CoA) + Diphosphate | cytosol | 6.2.1.3 | WP_001295492.1 or A15Q_RS13705 | -
FACOALAI15: fatty-acid--CoA ligase (ANTEISO15) | ATP + CoA + Fatty acid (Anteiso-C15:0) <-> fa4coa,Anteiso-C15:0 CoA Anteisopentadecanoyl-CoA + AMP + Diphosphate | cytosol | 6.2.1.3 | A15Q_RS13705 or WP_001295492.1 | -
FACOALAI17: fatty-acid--CoA ligase (ANTEISO17) | ATP + CoA + Fatty acid (Anteiso-C17:0) <-> fa12coa,Anteiso-C17:0 CoA Anteisoheptadecanoyl-CoA + AMP + Diphosphate | cytosol | 6.2.1.3 | WP_001295492.1 or A15Q_RS13705 | -
FACOALI14: fatty-acid--CoA ligase (ISO14) | ATP + CoA + Fatty acid (Iso-C14:0) <-> AMP + fa1coa,Iso-C14:0 CoA Isotetradecanoyl-CoA + Diphosphate | cytosol | 6.2.1.3 | A15Q_RS13705 or WP_001295492.1 | -
FACOALI15: fatty-acid--CoA ligase (ISO15) | ATP + CoA + Fatty acid (Iso-C15:0) <-> AMP + fa3coa,Iso-C15:0 CoA Isopentadecanoyl-CoA + Diphosphate | cytosol | 6.2.1.3 | A15Q_RS13705 or WP_001295492.1 | -
FACOALI16: fatty-acid--CoA ligase (ISO16) | ATP + CoA + Fatty acid (iso-C16:0) <-> AMP + fa6coa,Iso-C16:0 CoA Isohexadecanoyl-CoA + Diphosphate | cytosol | 6.2.1.3 | WP_001295492.1 or A15Q_RS13705 | -
FACOALI17: fatty-acid--CoA ligase (ISO17) | ATP + CoA + Fatty acid (Iso-C17:0) <-> AMP + fa11coa, Iso-C17:0 CoA Isoheptadecanoyl-CoA + Diphosphate | cytosol | 6.2.1.3 | WP_001295492.1 or A15Q_RS13705 | -
HACD1: 3-hydroxyacyl-CoA dehydrogenase (acetoacetyl-CoA) | Acetoacetyl-CoA + H+ + NADH <-> (S)-3-hydroxybutanoyl-CoA(4-) + NAD+ | cytosol | 1.1.1.35 | ((A15Q_RS10765 or A15Q_RS02795) and unknown gene) or (A15Q_RS02795 or A15Q_RS10765) | -
ECOAH1: 3-hydroxyacyl-CoA dehydratase (3-hydroxybutanoyl-CoA) | (S)-3-hydroxybutanoyl-CoA(4-) <-> crotonoyl-CoA(4-) + H2O | cytosol | 4.2.1.17 | A15Q_RS10765 or A15Q_RS02795 | -
HACD2: 3-hydroxyacyl-CoA dehydrogenase (3-oxohexanoyl-CoA) | 3-Oxohexanoyl-CoA + H+ + NADH <-> (S)-3-Hydroxyhexanoyl-CoA + NAD+ | cytosol | 1.1.1.35 | ((A15Q_RS10765 or A15Q_RS02795) and unknown gene) or (A15Q_RS10765 or A15Q_RS02795) | -
HACD3: 3-hydroxyacyl-CoA dehydrogenase (3-oxooctanoyl-CoA) | 3-Oxooctanoyl-CoA + H+ + NADH <-> (S)-3-Hydroxyoctanoyl-CoA + NAD+ | cytosol | 1.1.1.35 | (unknown gene and (A15Q_RS10765 or A15Q_RS02795)) or (A15Q_RS02795 or A15Q_RS10765) | -
ECOAH3: 3-hydroxyacyl-CoA dehydratase (3-hydroxyoctanoyl-CoA) | (S)-3-Hydroxyoctanoyl-CoA <-> H2O + trans-Oct-2-enoyl-CoA | cytosol | 4.2.1.17 | A15Q_RS02795 or A15Q_RS10765 | -
HACD4: 3-hydroxyacyl-CoA dehydrogenase (3-oxodecanoyl-CoA) | 3-Oxodecanoyl-CoA + H+ + NADH <-> (S)-3-Hydroxydecanoyl-CoA + NAD+ | cytosol | 1.1.1.35 | ((A15Q_RS02795 or A15Q_RS10765) and unknown gene) or (A15Q_RS10765 or A15Q_RS02795) | -
ECOAH4: 3-hydroxyacyl-CoA dehydratase (3-hydroxydecanoyl-CoA) | (S)-3-Hydroxydecanoyl-CoA <-> trans-Dec-2-enoyl-CoA + H2O | cytosol | 4.2.1.17 | A15Q_RS02795 or A15Q_RS10765 | -
HACD5: 3-hydroxyacyl-CoA dehydrogenase (3-oxododecanoyl-CoA) | 3-Oxododecanoyl-CoA + H+ + NADH <-> (S)-3-Hydroxydodecanoyl-CoA + NAD+ | cytosol | 1.1.1.35 | ((A15Q_RS10765 or A15Q_RS02795) and unknown gene) or (A15Q_RS10765 or A15Q_RS02795) | -
ECOAH5: 3-hydroxyacyl-CoA dehydratase (3-hydroxydodecanoyl-CoA) | (S)-3-Hydroxydodecanoyl-CoA <-> trans-Dodec-2-enoyl-CoA + H2O | cytosol | 4.2.1.17 | A15Q_RS10765 or A15Q_RS02795 | -
HACD6: 3-hydroxyacyl-CoA dehydrogenase (3-oxotetradecanoyl-CoA) | 3-Oxotetradecanoyl-CoA + H+ + NADH <-> (S)-3-Hydroxytetradecanoyl-CoA + NAD+ | cytosol | 1.1.1.35 | (unknown gene and (A15Q_RS02795 or A15Q_RS10765)) or (A15Q_RS10765 or A15Q_RS02795) | -
ECOAH6: 3-hydroxyacyl-CoA dehydratase (3-hydroxytetradecanoyl-CoA) | (S)-3-Hydroxytetradecanoyl-CoA <-> H2O + trans-Tetradec-2-enoyl-CoA | cytosol | 4.2.1.17 | A15Q_RS02795 or A15Q_RS10765 | -
HACD7: 3-hydroxyacyl-CoA dehydrogenase (3-oxohexadecanoyl-CoA) | 3-oxopalmitoyl-CoA(4-) + H+ + NADH <-> (S)-3-Hydroxyhexadecanoyl-CoA + NAD+ | cytosol | 1.1.1.35 | ((A15Q_RS02795 or A15Q_RS10765) and unknown gene) or (A15Q_RS02795 or A15Q_RS10765) | -
ECOAH7: 3-hydroxyacyl-CoA dehydratase (3-hydroxyhexadecanoyl-CoA) | (S)-3-Hydroxyhexadecanoyl-CoA <-> H2O + trans-Hexadec-2-enoyl-CoA | cytosol | 4.2.1.17 | A15Q_RS10765 or A15Q_RS02795 | -
HADPCOADH3: 3-hydroxyadipyl-CoA dehydrogenase (NADH) | (3S)-3-Hydroxyadipyl-CoA + NAD+ -> H+ + NADH + 3-Oxoadipyl-CoA | cytosol | 1.1.1.35 | ((A15Q_RS10765 or A15Q_RS02795) and unknown gene) or (A15Q_RS02795 or A15Q_RS10765) | -
RE0578C: Palmitoyl Coenzyme A Hydrolase | docosanoylcoa + H2O <-> CoA + Behenic acid + H+ | cytosol | - | WP_000419039.1 or WP_000425460.1 or A15Q_RS21530 or A15Q_RS11745 | -
RE0579C: Palmitoyl Coenzyme A Hydrolase | H2O + tetracosanoyl-CoA (n-C24:0CoA) <-> CoA + H+ + lignocerate | cytosol | 3.1.2.2 | WP_000425460.1 or WP_000419039.1 or A15Q_RS21530 or A15Q_RS11745 | -
RE3237C: RE3237 | H2O + nervonyl coenzyme A <-> CoA + H+ + nervonate | cytosol | - | WP_000425460.1 or WP_000419039.1 or A15Q_RS11745 or A15Q_RS21530 | -
RE3238C: RE3238 | 11-cis-eicosenoyl-CoA + H2O <-> Eicosenoic acid + CoA + H+ | cytosol | - | A15Q_RS21530 or A15Q_RS11745 or WP_000419039.1 or WP_000425460.1 | -
RE3239C: RE3239 | cis-13-docosenoyl-CoA + H2O <-> CoA + docosenoic acid (C22:1) + H+ | cytosol | - | A15Q_RS11745 or A15Q_RS21530 or WP_000419039.1 or WP_000425460.1 | -